Automatically generated model for Zebrafish-Skin-dko - Zebrafish-Skin-dko (SimonLammmm/ad-pd-retinoid): Transport, Golgi Apparatus
Organism: an organism or community that the file does not name
3 reactions.
The model file names no subsystems; reactions are grouped by the subsystem or pathway that their identifiers have in BiGG, VMH, KEGG or MetaCyc, so a group may be only a fragment of its pathway.

1. Transport water, golgi (H2Otg)
   H2O [cytoplasm] <=> H2O [Golgi apparatus lumen]

2. phosphatidylcholine scramblase (PCHOL_HStg)
   Phosphatidylcholine [cytoplasm] <=> Phosphatidylcholine [Golgi apparatus lumen]

3. phosphatidylethanolamine scramblase (PE_HStg)
   Phosphatidylethanolamine [cytoplasm] <=> Phosphatidylethanolamine [Golgi apparatus lumen]